One subsystem of NP_bin_50_pep (JianfengLiu1/Biohydrogen_GEMs_iMeta), a genome-scale metabolic model of an organism or community that the file does not name: 11 reactions and 5 genes.
The model file names no subsystems; reactions are grouped by the subsystem or pathway that their identifiers have in BiGG, VMH, KEGG or MetaCyc, so a group may be only a fragment of its pathway.

1. Homoserine O trans acetylase, EC 2.3.1.31
   Acetyl-CoA + L-Homoserine => O Acetyl L homoserine + Coenzyme A  (cytosol)
   Genes: NP_bin_50_GM000039 or NP_bin_50_GM000215

2. O acetylhomoserine  thiol  lyase, EC 2.5.1.49
   O Acetyl L homoserine + Hydrogen sulfide => Acetate + H+ + L-Homocysteine  (cytosol)
   Genes: NP_bin_50_GM000215

3. HCYSS2
   Acetate + H+ + L-Homocysteine + Sulfite + Oxidized thioredoxin => O Acetyl L homoserine + Reduced thioredoxin + Thiosulfate  (cytosol)

4. Adenosylhomocysteinase, EC 3.3.1.1
   S-Adenosyl-L-homocysteine + H2O <=> Adenosine + L-Homocysteine  (cytosol)
   Genes: NP_bin_50_GM001124

5. Homocysteine S-methyltransferase, EC 2.1.1.10
   S-Adenosyl-L-methionine + L-Homocysteine => S-Adenosyl-L-homocysteine + H+ + L-Methionine  (cytosol)
   Genes: NP_bin_50_GM000479

6. MS_1
   L-Homocysteine + 5 Methyltetrahydropteroyltri L glutamate C25H36N8O12 <=> Tetrahydropteroyltri L glutamate C24H34N8O12 + L-Methionine  (cytosol)
   Genes: NP_bin_50_GM000498

7. Methionine synthase, EC 2.1.1.13
   5-Methyltetrahydrofolate + L-Homocysteine => H+ + L-Methionine + 5,6,7,8-Tetrahydrofolate  (cytosol)
   Genes: NP_bin_50_GM000479

8. O-succinylhomoserine lyase (H2S), EC 2.5.1.-, 2.5.1.48
   Hydrogen sulfide + O-Succinyl-L-homoserine <=> H+ + L-Homocysteine + Succinate  (cytosol)
   Genes: NP_bin_50_GM000215

9. Homoserine O-succinyltransferase, EC 2.3.1.46
   L-Homoserine + Succinyl-CoA => Coenzyme A + O-Succinyl-L-homoserine  (cytosol)
   Genes: NP_bin_50_GM000039

10. O-succinylhomoserine lyase (L-cysteine), EC 2.5.1.48
   L-Cysteine + O-Succinyl-L-homoserine => L-Cystathionine + H+ + Succinate  (cytosol)
   Genes: NP_bin_50_GM000215

11. O succinylhomoserine lyase  elimination   reversible, EC 2.5.1.48, 4.2.99.9
   H2O + O-Succinyl-L-homoserine => 2-Oxobutanoate + H+ + Ammonium + Succinate  (cytosol)

Genes: NP_bin_50_GM001124, NP_bin_50_GM000215, NP_bin_50_GM000479, NP_bin_50_GM000039, NP_bin_50_GM000498

Subsystem: Methionine Metabolism